One subsystem of Gut microbiome atlas model msp_1205, a genome-scale metabolic model of Comamonas kerstersii (metagenomic species pangenome msp_1205): 12 reactions.
The model file names no subsystems; reactions are grouped by the subsystem or pathway that their identifiers have in BiGG, VMH, KEGG or MetaCyc, so a group may be only a fragment of its pathway.

- CoA + Acetoacetyl-CoA -> 2 Acetyl-CoA in the cytosol. Acetyl-CoA:acetyl-CoA C-acetyltransferase (EC 2.3.1.16, 2.3.1.9), no gene assigned.
- FADH2 + (2E)-Hexadecenoyl-CoA -> FAD + Palmitoyl-CoA in the cytosol. Palmitoyl-CoA:oxygen 2-oxidoreductase (EC 1.3.3.6, 1.3.99.3, 1.3.99.13, 1.3.99.-), no gene assigned.
- NADH + H+ + Acetoacetyl-CoA -> NAD + (S)-3-Hydroxybutyryl-CoA in the cytosol. (S)-3-Hydroxybutanoyl-CoA:NAD+ oxidoreductase (EC 1.1.1.35, 1.1.1.211), no gene assigned.
- (S)-3-Hydroxybutyryl-CoA <-> H2O + Crotonyl-CoA in the cytosol. (S)-3-Hydroxybutanoyl-CoA hydro-lyase (EC 4.2.1.17), no gene assigned.
- Crotonyl-CoA + FADH2 -> FAD + Butyryl-CoA in the cytosol. Butanoyl-CoA:oxygen 2-oxidoreductase (EC 1.3.3.6, 1.3.99.2, 1.3.99.3, 1.3.99.-), no gene assigned.
- CO2 + Crotonyl-CoA + FADH2 -> FAD + H+ + Glutaryl-CoA in the cytosol. Glutaryl-CoA:(acceptor) 2,3-oxidoreductase (decarboxylating) (EC 1.3.99.7), no gene assigned.
- FADH2 + (2E)-Octenoyl-CoA -> FAD + Octanoyl-CoA in the cytosol. Octanoyl-CoA:oxygen 2-oxidoreductase (EC 1.3.3.6, 1.3.99.3, 1.3.99.13, 1.3.99.-), no gene assigned.
- FADH2 + (2E)-Dodecenoyl-CoA -> FAD + Lauroyl-CoA in the cytosol. Lauroyl-CoA:(acceptor) 2,3-oxidoreductase (EC 1.3.3.6, 1.3.99.3, 1.3.99.13, 1.3.99.-), no gene assigned.
- FADH2 + (2E)-Tetradecenoyl-CoA -> FAD + Myristoyl-CoA in the cytosol. Tetradecanoyl-CoA:(acceptor) 2,3-oxidoreductase (EC 1.3.3.6, 1.3.99.3, 1.3.99.13, 1.3.99.-), no gene assigned.
- FADH2 + (2E)-Hexenoyl-CoA -> FAD + Hexanoyl-CoA in the cytosol. Hexanoyl-CoA:(acceptor) 2,3-oxidoreductase (EC 1.3.3.6, 1.3.99.2, 1.3.99.3, 1.3.99.13, 1.3.99.-), no gene assigned.
- FADH2 + (2E)-Decenoyl-CoA -> FAD + Decanoyl-CoA in the cytosol. Decanoyl-CoA:(acceptor) 2,3-oxidoreductase (EC 1.3.3.6, 1.3.99.3, 1.3.99.13, 1.3.99.-), no gene assigned.
- NADH + H+ + RCHO -> NAD + 1-Alcohol in the cytosol. primary_alcohol:NAD+ oxidoreductase (EC 1.1.1.1, 1.1.1.71), no gene assigned.

Subsystem: Fatty Acid Degradation